One subsystem of Path2Models BMID000000140382, a genome-scale metabolic model of Leptospira biflexa serovar Patoc (strain Patoc 1 / ATCC 23582 / Paris): 7 reactions and 14 genes.
The model assigns no subsystems; reactions are grouped by the KEGG pathway of their KEGG reaction, so a group may be only a fragment of its pathway. Arrows are two-way because the pipeline did not curate directions.

reaction | equation | compartment | EC | gene rule | PMID
(S)-3-Hydroxybutanoyl-CoA hydro-lyase | H2O + crotonoyl-CoA(4-) ⇌ (S)-3-hydroxybutanoyl-CoA(4-) | intracellular | 4.2.1.-, 4.2.1.116, 4.2.1.17, 4.2.1.55 | LEPBI_I1382 or LEPBI_I0927 | -
Acetyl-CoA:acetyl-CoA C-acetyltransferase | CoA + acetoacetyl-CoA(4-) ⇌ 2 acetyl-CoA(4-) | intracellular | 2.3.1.16, 2.3.1.9 | LEPBI_I0355 or LEPBI_I0598 or LEPBI_I1790 or LEPBI_I3403 | -
2-Oxoadipate:lipoamde 2-oxidoreductase(decarboxylating and acceptor-succinylating) | 2 H(+) + 2-oxoadipate(2-) + Enzyme N6-(lipoyl)lysine ⇌ CO(2) + [Dihydrolipoyllysine-residue succinyltransferase] S-glutaryldihydrolipoyllysine | intracellular | 1.2.4.2 | LEPBI_I1056 | -
Glutaryl-CoA:dihydrolipoamide S-succinyltransferase | dihydrolipoylprotein + glutaryl-CoA(5-) ⇌ CoA + [Dihydrolipoyllysine-residue succinyltransferase] S-glutaryldihydrolipoyllysine | intracellular | 2.3.1.61 | LEPBI_I1058 | -
L-Lysine 2,3-aminomutase | L-lysinium(1+) ⇌ (3S)-3,6-diammoniohexanoate | intracellular | 5.4.3.2 | LEPBI_I1797 or LEPBI_II0202 | -
4-Trimethylammoniobutanal:NAD+ 1-oxidoreductase | H2O + NAD(+) + 4-trimethylammoniobutanal ⇌ 2 H(+) + NADH(2-) + 4-(trimethylammonio)butanoate | intracellular | 1.2.1.3, 1.2.1.47 | LEPBI_I2943 | -
Butanoyl-CoA:(acceptor) 2,3-oxidoreductase | H(+) + NADH(2-) + crotonoyl-CoA(4-) ⇌ butanoyl-CoA + NAD(+) | intracellular | 1.3.1.44, 1.3.8.1, 1.3.99.2 | LEPBI_I0057 or LEPBI_I2302 or LEPBI_I3333 | -

Subsystem: Lysine degradation